One subsystem of GCF_964242285.1 (pascalaldo/bigg_models_data), a genome-scale metabolic model of an organism or community that the file does not name: 25 reactions and 19 genes.
The model file names no subsystems; reactions are grouped by the subsystem or pathway that their identifiers have in BiGG, VMH, KEGG or MetaCyc, so a group may be only a fragment of its pathway.

1. Calcium / sodium antiporter (1:1)
   Calcium [cytosol] + Sodium [periplasm] ⇌ Calcium [periplasm] + Sodium [cytosol]
   Genes: CLOINNGCF_964242285_18900

2. Cadmium (+2) transport in via permease (no H+)
   Cadmium [periplasm] → Cadmium [cytosol]
   Genes: CLOINNGCF_964242285_13655

3. Iron (II) transport via ABC system (periplasm)
   ATP [cytosol] + Fe2+ [periplasm] + H2O [cytosol] → ADP [cytosol] + Fe2+ [cytosol] + H+ [cytosol] + Phosphate [cytosol]
   Genes: CLOINNGCF_964242285_03095 or CLOINNGCF_964242285_08160

4. Iron (+2) transport in via permease (no H+)
   Fe2+ [periplasm] → Fe2+ [cytosol]
   Genes: CLOINNGCF_964242285_13655

5. Ferroxidase, EC 1.16.3.1
   4 Fe2+ + 4 H+ + O2 → 4 Iron (Fe3+) + 2 H2O  (periplasm)

6. Iron (III) transport via ABC system (periplasm to cytoplasm), EC 3.6.3.30
   ATP [cytosol] + Iron (Fe3+) [periplasm] + H2O [cytosol] → ADP [cytosol] + Iron (Fe3+) [cytosol] + H+ [cytosol] + Phosphate [cytosol]
   Genes: CLOINNGCF_964242285_14500

7. Hydrogen sulfide oxidation
   Hydrogen sulfide + 2 O2 → 2 H+ + Sulfate  (cytosol)
   Genes: none (spontaneous)

8. Magnesium (Mg+2) ABC transporter (ubtake, periplasm), EC 3.6.3.2
   ATP [cytosol] + H2O [cytosol] + Magnesium [periplasm] → ADP [cytosol] + H+ [cytosol] + Magnesium [cytosol] + Phosphate [cytosol]
   Genes: CLOINNGCF_964242285_03885

9. Manganese transport in via permease (no H+)
   Manganese [periplasm] → Manganese [cytosol]
   Genes: CLOINNGCF_964242285_13655

10. Manganese Mn2 transport via ABC system periplasm, EC 3.6.3.35
   ATP [cytosol] + H2O [cytosol] + Manganese [periplasm] → ADP [cytosol] + H+ [cytosol] + Manganese [cytosol] + Phosphate [cytosol]
   Genes: CLOINNGCF_964242285_18210

11. Ammonia reversible transport (periplasm)
   Ammonium [periplasm] ⇌ Ammonium [cytosol]
   Genes: none (spontaneous)

12. O2 transport via diffusion (periplasm)
   O2 [periplasm] ⇌ O2 [cytosol]
   Genes: none (spontaneous)

13. Phosphate transport via ABC system (uptake, periplasm), EC 3.6.3.27
   ATP [cytosol] + H2O [cytosol] + Phosphate [periplasm] → ADP [cytosol] + H+ [cytosol] + 2 Phosphate [cytosol]
   Genes: CLOINNGCF_964242285_10575

14. Selenatenate transport via ABC system (periplasm)
   ATP [cytosol] + H2O [cytosol] + Selenate [periplasm] → ADP [cytosol] + H+ [cytosol] + Phosphate [cytosol] + Selenate [cytosol]
   Genes: CLOINNGCF_964242285_04450 or CLOINNGCF_964242285_09365 or CLOINNGCF_964242285_16070

15. Selenate reductase
   Menaquinol 8 + Selenate → H2O + Menaquinone 8 + Selenite  (cytosol)
   Genes: CLOINNGCF_964242285_06065

16. Selenate transport via proton symport (periplasm)
   2 H+ [periplasm] + Selenate [periplasm] → 2 H+ [cytosol] + Selenate [cytosol]
   Genes: CLOINNGCF_964242285_16070

17. Cobalt (Co+2) ABC transporter (periplasm)
   ATP [cytosol] + Co2+ [cytosol] + H2O [cytosol] → ADP [cytosol] + Co2+ [periplasm] + H+ [cytosol] + Phosphate [cytosol]
   Genes: CLOINNGCF_964242285_01965

18. Cobalt transport in via permease (no H+)
   Co2+ [periplasm] → Co2+ [cytosol]
   Genes: CLOINNGCF_964242285_13655

19. Cobalt II transport via ABC system periplasm I
   ATP [cytosol] + Co2+ [periplasm] + H2O [cytosol] → ADP [cytosol] + Co2+ [cytosol] + H+ [cytosol] + Phosphate [cytosol]
   Genes: CLOINNGCF_964242285_01965

20. Potassium ABC transporter (periplasm), EC 3.6.3.10, 3.6.3.12
   ATP [cytosol] + H2O [cytosol] + Potassium [periplasm] → ADP [cytosol] + H+ [cytosol] + Potassium [cytosol] + Phosphate [cytosol]
   Genes: CLOINNGCF_964242285_03500 or CLOINNGCF_964242285_03545 or (CLOINNGCF_964242285_03495 and CLOINNGCF_964242285_03500)

21. Potassium transport out via proton antiport (periplasm)
   H+ [periplasm] + Potassium [cytosol] → H+ [cytosol] + Potassium [periplasm]
   Genes: CLOINNGCF_964242285_07955

22. Zinc (Zn+2) ABC transporter, efflux (periplasm), EC 3.6.3.5
   ATP [cytosol] + H2O [cytosol] + Zinc [cytosol] → ADP [cytosol] + H+ [cytosol] + Phosphate [cytosol] + Zinc [periplasm]
   Genes: CLOINNGCF_964242285_07275

23. Zinc transport in via permease (no H+)
   Zinc [periplasm] → Zinc [cytosol]
   Genes: CLOINNGCF_964242285_13655

24. Zinc (Zn+2) transport via ABC system (periplasm), EC 3.6.3.5
   ATP [cytosol] + H2O [cytosol] + Zinc [periplasm] → ADP [cytosol] + H+ [cytosol] + Phosphate [cytosol] + Zinc [cytosol]
   Genes: CLOINNGCF_964242285_13525 or CLOINNGCF_964242285_18210

Boundary reactions, extracellular space, both ways: Selenite.

Subsystem: Inorganic Ion Transport and Metabolism